One subsystem of AGORA2 Escherichia coli C 34666, a genome-scale metabolic model of Escherichia coli C 34666, version 2.01: 5 reactions and 6 genes.

- D-arabino-6-Phospho-hex-3-ulose <=> D-Fructose 6-phosphate in the cytosol. 6-phospho-3-hexuloisomerase (EC 5.3.1.27), encoded by WP_001149581.1 or ECC34666_RS04490. MetaNetX MNXR85335.
- alpha,beta-Dihydroxyethyl-ThDP + formaldehyde <=> glycerone + proton + Thiamine diphosphate in the cytosol. alpha,beta-Dihydroxyethyl-TPP:formaldehyde glycolaldehydetransferase, encoded by WP_000006815.1.
- formaldehyde + D-xylulose 5-phosphate(2-) <=> glycerone + Glyceraldehyde 3-phosphate in the cytosol. D-Xylulose-5-phosphate:formaldehyde glycolaldehydetransferase, encoded by WP_000006815.1.
- hydroxymethylglutathione + Nicotinamide adenine dinucleotide <=> S-formylglutathionate(1-) + proton + Nicotinamide adenine dinucleotide - reduced in the cytosol. formaldehyde dehydrogenase (EC 1.1.1, 1.1.1.284), encoded by ECC34666_RS21320 or WP_000842102.1. MetaNetX MNXR2062.
- S-(hydroxymethyl)glutathione(1-) + Nicotinamide adenine dinucleotide phosphate <=> S-formylglutathionate(1-) + proton + Nicotinamide adenine dinucleotide phosphate - reduced in the cytosol. S-(hydroxymethyl)glutathione:NADP+ oxidoreductase (EC 1.1.1.284), encoded by WP_000646150.1 or (WP_000842102.1 or ECC34666_RS21320). MetaNetX MNXR8605.

Subsystem: Methane metabolism